Path2Models BMID000000141054: Cyanoamino acid metabolism
Organism: Sulfolobus islandicus (strain M.16.27)
9 reactions and 6 genes.
The model assigns no subsystems; reactions are grouped by the KEGG pathway of their KEGG reaction, so a group may be only a fragment of its pathway. Arrows are two-way because the pipeline did not curate directions.

reaction | equation | compartment | EC | gene rule | PMID
5,10-Methylenetetrahydrofolate:glycine hydroxymethyltransferase | (6R)-5,10-methylenetetrahydrofolate + H2O + glycine ⇌ L-serine + (6S)-5,6,7,8-tetrahydrofolate | intracellular | 2.1.2.1 | glyA or gcvT or MetaCyc_GH3D_1759_MONOMER | -
(5-Glutamyl)-peptide:amino-acid 5-glutamyltransferase | H2O + gamma-Glutamyl-beta-cyanoalanine ⇌ H(+) + 3-cyano-L-alaninate + L-glutamate | intracellular | 2.3.2.2 | M1627_RS11215 | -
gamma-Glutamyl-beta-aminopropiononitrile amidohydrolase | H2O + gamma-glutamyl-beta-aminopropiononitrile ⇌ β-aminopropionitrile + L-glutamate | intracellular | 2.3.2.2 | M1627_RS11215 | -
RXN-5341.c | H2O + linamarin ⇌ beta-D-glucose + 2-hydroxy-2-methylpropanenitrile | intracellular | 3.2.1.21 | M1627_RS12075 | -
RXN-9674.c | beta-D-glucose + (2R)-2-hydroxy-2-methylbutanenitrile ⇌ lotaustralin + H2O | intracellular | 3.2.1.21 | M1627_RS12075 | -
RXN-9588.c | H2O + dhurrin ⇌ beta-D-glucose + (S)-4-hydroxymandelonitrile | intracellular | 3.2.1.-, 3.2.1.21 | M1627_RS12075 | -
amygdalin beta-glucosidase | H2O + (R)-amygdalin ⇌ (R)-prunasin + D-glucopyranose | intracellular | 3.2.1.117, 3.2.1.21 | M1627_RS12075 | -
(R)-Prunasin beta-D-glucohydrolase | H2O + (R)-prunasin ⇌ mandelonitrile + D-glucopyranose | intracellular | 3.2.1.118, 3.2.1.21 | M1627_RS12075 | -
Formamide amidohydrolase | formamide + H2O ⇌ NH4(+) + formate | intracellular | 3.5.1.49 | MetaCyc_GH3D_2656_MONOMER | -